Glycolate and Glyoxylate Degradation (SMP0401627)

Organism: Acidaminococcus fermentans DSM 20731
Category: Metabolite Pathway / Metabolic
Propagated by homology from SMP0000847

Description
Glycolic acid is introduced into the cytoplasm through either a glycolate / lactate:H+ symporter or a acetate / glycolate transporter. Once inside, glycolic acid reacts with an oxidized electron-transfer flavoprotein through a glycolate oxidase resulting in a reduced acceptor and glyoxylic acid. Glyoxylic acid can also be obtained from the introduction of glyoxylic acid. It can also be obtained from the metabolism of (S)-allantoin. S-allantoin is introduced into the cytoplasm through a purine and pyrimidine transporter(allantoin specific). Once inside, the compound reacts with water through a allantoinase resulting in hydrogen ion and allantoic acid. Allantoic acid then reacts with water and hydrogen ion through a allantoate amidohydrolase resulting in a carbon dioxide, ammonium and S-ureidoglycine. The latter compound reacts with water through a S-ureidoglycine aminohydrolase resulting in ammonium and S-ureidoglycolic acid which in turn reacts with a Ureidoglycolate lyase resulting in urea and glyoxylic acid. Glyoxylic acid can either be metabolized into L-malic acid by a reaction with acetyl-CoA and Water through a malate synthase G which also releases hydrogen ion and Coenzyme A. L-malic acid is then incorporated into the TCA cycle. Glyoxylic acid can also be metabolized by glyoxylate carboligase, releasing a carbon dioxide and tartronate semialdehyde. The latter compound is then reduced by an NADH driven tartronate semialdehyde reductase 2 resulting in glyceric acid. Glyceric acid is phosphorylated by a glycerate kinase 2 resulting in a 3-phosphoglyceric acid. This compound is then integrated into various other pathways: cysteine biosynthesis, serine biosynthesis and glycolysis and pyruvate dehydrogenase.